1437007.3 (emmamglass/PATHGENN): Butanoate metabolism
Organism: Streptococcus pyogenes STAB902
6 reactions and 6 genes.
The model file names no subsystems; reactions are grouped by the subsystem or pathway that their identifiers have in BiGG, VMH, KEGG or MetaCyc, so a group may be only a fragment of its pathway.
Identifiers like spg:SpyM3_0036 are KEGG genes, often of other species, which seem to stand in for this genome's matching genes.

reaction | equation | compartment | EC | gene rule | PMID
rxn34627_c: butanal dehydrogenase | Butanal + NAD + CoA <=> NADH + H+ + Butyryl-CoA | cytosol | 1.2.1.10, 1.2.1.57, 1.2.1.87 | spg:SpyM3_0036 | -
rxn00875_c: Butanoyl-CoA:acetate CoA-transferase | Butyryl-CoA + Acetate <=> Butyrate + Acetyl-CoA | cytosol | 2.8.3.8 | spg:SpyM3_1380 or spg:SpyM3_0109 or sps:SPs0483 or spg:SpyM3_0110 | -
rxn01686_c: (S,S)-Butane-2,3-diol:NAD+ oxidoreductase | (S,S)-2,3-Butanediol + NAD <=> NADH + H+ + ACTN | cytosol | 1.1.1.76 | spg:SpyM3_0458 | -
rxn01685_c: Acetoin:NAD+ oxidoreductase | ACTN + NAD <=> DTYL + NADH + H+ | cytosol | 1.1.1.-, 1.1.1.304, 1.1.1.5 | spg:SpyM3_0458 | -
rxn15373_c: (R)-Acetoin:NAD+ oxidoreductase | (-)-acetoin + NAD <=> NADH + H+ + DTYL | cytosol | 1.1.1.303 | spg:SpyM3_0458 | -
rxn02112_c: (R,R)-Butane-2,3-diol:NAD+ oxidoreductase | BDOH + NAD <=> NADH + H+ + ACTN | cytosol | 1.1.1.4 | spg:SpyM3_0458 | -

Genes: spg:SpyM3_1380, spg:SpyM3_0109, sps:SPs0483, spg:SpyM3_0110, spg:SpyM3_0036, spg:SpyM3_0458